One subsystem of blankName (saracardoso/Metabolic_Models), a genome-scale metabolic model of Homo sapiens: 38 reactions and 12 genes.

- FAD + heneicosanoyl-CoA -> (2E)-heneicosenoyl-CoA + FADH2 in the mitochondria. MAR03170 (EC 1.3.8.7, 1.3.8.8, 1.3.8.9, 1.3.99.-), encoded by ACADVL or ACADL or ACADM or ACAD9.
- (2E)-heneicosenoyl-CoA + H2O -> 3-hydroxyheneicosanoyl-CoA in the mitochondria. MAR03171 (EC 4.2.1.17), encoded by HADHA and EHHADH and ECHS1.
- 3-hydroxyheneicosanoyl-CoA + NAD+ -> 3-oxoheneicosanoyl-CoA + H+ + NADH in the mitochondria. MAR03172 (EC 1.1.1.35, 1.1.1.211), encoded by HSD17B10 and HADHA and HADH.
- 3-oxoheneicosanoyl-CoA + CoA -> acetyl-CoA + nonadecanoyl-CoA in the mitochondria. MAR03173 (EC 2.3.1.16, 1.1.1.211), encoded by HADHA and HADHB and ACAA2.
- FAD + nonadecanoyl-CoA -> (2E)-nonadecenoyl-CoA + FADH2 in the mitochondria. MAR03174 (EC 1.3.8.7, 1.3.8.8, 1.3.8.9, 1.3.99.-), encoded by ACADVL or ACADL or ACADM or ACAD9.
- (2E)-nonadecenoyl-CoA + H2O -> 3-hydroxynonadecanoyl-CoA in the mitochondria. MAR03175 (EC 4.2.1.17), encoded by HADHA and EHHADH and ECHS1.
- 3-hydroxynonadecanoyl-CoA + NAD+ -> 3-oxononadecanoyl-CoA + H+ + NADH in the mitochondria. MAR03176 (EC 1.1.1.35, 1.1.1.211), encoded by HSD17B10 and HADHA and HADH.
- 3-oxononadecanoyl-CoA + CoA -> acetyl-CoA + heptadecanoyl-CoA in the mitochondria. MAR03177 (EC 2.3.1.16, 1.1.1.211), encoded by HADHA and HADHB and ACAA2.
- FAD + heptadecanoyl-CoA -> (2E)-heptadecenoyl-CoA + FADH2 in the mitochondria. MAR03178 (EC 1.3.8.7, 1.3.8.8, 1.3.8.9, 1.3.99.-), encoded by ACADVL or ACADL or ACADM or ACAD9.
- (2E)-heptadecenoyl-CoA + H2O -> 3-hydroxyheptadecanoyl-CoA in the mitochondria. MAR03179 (EC 4.2.1.17), encoded by HADHA and EHHADH and ECHS1.
- 3-hydroxyheptadecanoyl-CoA + NAD+ -> 3-oxoheptadecanoyl-CoA + H+ + NADH in the mitochondria. MAR03180 (EC 1.1.1.35, 1.1.1.211), encoded by HSD17B10 and HADHA and HADH.
- 3-oxoheptadecanoyl-CoA + CoA -> acetyl-CoA + pentadecanoyl-CoA in the mitochondria. MAR03181 (EC 2.3.1.16, 1.1.1.211), encoded by HADHA and HADHB and ACAA2.
- FAD + pentadecanoyl-CoA -> (2E)-pentadecenoyl-CoA + FADH2 in the mitochondria. MAR03182 (EC 1.3.8.7, 1.3.8.8, 1.3.8.9, 1.3.99.-), encoded by ACADVL or ACADL or ACADM or ACAD9.
- (2E)-pentadecenoyl-CoA + H2O -> 3-hydroxypentadecanoyl-CoA in the mitochondria. MAR03183 (EC 4.2.1.17), encoded by HADHA and EHHADH and ECHS1.
- 3-hydroxypentadecanoyl-CoA + NAD+ -> 3-oxopentadecanoyl-CoA + H+ + NADH in the mitochondria. MAR03184 (EC 1.1.1.35, 1.1.1.211), encoded by HSD17B10 and HADHA and HADH.
- 3-oxopentadecanoyl-CoA + CoA -> acetyl-CoA + tridecanoyl-CoA in the mitochondria. MAR03185 (EC 2.3.1.16, 1.1.1.211), encoded by HADHA and HADHB and ACAA2.
- FAD + tridecanoyl-CoA -> (2E)-tridecenoyl-CoA + FADH2 in the mitochondria. MAR03186 (EC 1.3.8.7, 1.3.8.8, 1.3.8.9, 1.3.99.-), encoded by ACADVL or ACADL or ACADM or ACAD9.
- (2E)-tridecenoyl-CoA + H2O -> 3-hydroxytridecanoyl-CoA in the mitochondria. MAR03187 (EC 4.2.1.17), encoded by HADHA and EHHADH and ECHS1.
- 3-hydroxytridecanoyl-CoA + NAD+ -> 3-oxotridecanoyl-CoA + H+ + NADH in the mitochondria. MAR03188 (EC 1.1.1.35, 1.1.1.211), encoded by HSD17B10 and HADHA and HADH.
- 3-oxotridecanoyl-CoA + CoA -> acetyl-CoA + undecanoyl-CoA in the mitochondria. MAR03189 (EC 2.3.1.16, 1.1.1.211), encoded by HADHA and HADHB and ACAA2.
- FAD + undecanoyl-CoA -> (2E)-undecenoyl-CoA + FADH2 in the mitochondria. MAR03190 (EC 1.3.8.7, 1.3.99.-), encoded by ACADM or ACAD9.
- (2E)-undecenoyl-CoA + H2O -> 3-hydroxyundecanoyl-CoA in the mitochondria. MAR03191 (EC 4.2.1.17), encoded by HADHA and EHHADH and ECHS1.
- 3-hydroxyundecanoyl-CoA + NAD+ -> 3-oxoundecanoyl-CoA + H+ + NADH in the mitochondria. MAR03192 (EC 1.1.1.35, 1.1.1.211), encoded by HSD17B10 and HADHA and HADH.
- 3-oxoundecanoyl-CoA + CoA -> acetyl-CoA + nonanoyl-CoA in the mitochondria. MAR03193 (EC 2.3.1.16, 1.1.1.211), encoded by HADHA and HADHB and ACAA2.
- FAD + nonanoyl-CoA -> (2E)-nonenoyl-CoA + FADH2 in the mitochondria. MAR03194 (EC 1.3.8.7, 1.3.99.-), encoded by ACADM or ACAD9.
- (2E)-nonenoyl-CoA + H2O -> 3-hydroxynonanoyl-CoA in the mitochondria. MAR03195 (EC 4.2.1.17), encoded by HADHA and EHHADH and ECHS1.
- 3-hydroxynonanoyl-CoA + NAD+ -> 3-oxononanoyl-CoA + H+ + NADH in the mitochondria. MAR03196 (EC 1.1.1.35, 1.1.1.211), encoded by HSD17B10 and HADHA and HADH.
- 3-oxononanoyl-CoA + CoA -> acetyl-CoA + heptanoyl-CoA in the mitochondria. MAR03197 (EC 2.3.1.16, 1.1.1.211), encoded by HADHA and HADHB and ACAA2.
- FAD + heptanoyl-CoA -> (2E)-heptenoyl-CoA + FADH2 in the mitochondria. MAR03198 (EC 1.3.8.7, 1.3.99.-), encoded by ACADM or ACAD9.
- (2E)-heptenoyl-CoA + H2O -> 3-hydroxyheptanoyl-CoA in the mitochondria. MAR03199 (EC 4.2.1.17), encoded by HADHA and EHHADH and ECHS1.
- 3-hydroxyheptanoyl-CoA + NAD+ -> 3-oxoheptanoyl-CoA + H+ + NADH in the mitochondria. MAR03200 (EC 1.1.1.35, 1.1.1.211), encoded by HSD17B10 and HADHA and HADH.
- 3-oxoheptanoyl-CoA + CoA -> acetyl-CoA + pentanoyl-CoA in the mitochondria. MAR03201 (EC 2.3.1.16, 1.1.1.211), encoded by HADHA and HADHB and ACAA2.
- FAD + pentanoyl-CoA -> (2E)-pentenoyl-CoA + FADH2 in the mitochondria. MAR03202 (EC 1.3.8.5), encoded by ACADSB.
- (2E)-pentenoyl-CoA + H2O -> 3-hydroxypentanoyl-CoA in the mitochondria. MAR03203 (EC 4.2.1.17), encoded by HADHA and EHHADH and ECHS1.
- 3-hydroxypentanoyl-CoA + NAD+ -> 3-oxopentanoyl-CoA + H+ + NADH in the mitochondria. MAR03204 (EC 1.1.1.35, 1.1.1.211), encoded by HSD17B10 and HADHA and HADH.
- 3-oxopentanoyl-CoA + CoA -> acetyl-CoA + propanoyl-CoA in the mitochondria. MAR03205 (EC 2.3.1.16, 1.1.1.211), encoded by HADHA and HADHB and ACAA2. KEGG R00927.
- (10Z)-heptadecenoyl-CoA + 7 CoA + 6 FAD + 7 H2O + 7 NAD+ -> 7 acetyl-CoA + 6 FADH2 + 7 H+ + 7 NADH + propanoyl-CoA in the mitochondria. MAR03396, no gene assigned.
- 9-heptadecenoyl-CoA + 7 CoA + 6 FAD + 7 H2O + 7 NAD+ -> 7 acetyl-CoA + 6 FADH2 + 7 H+ + 7 NADH + propanoyl-CoA in the mitochondria. MAR03397, no gene assigned.

Subsystem: Beta oxidation of odd-chain fatty acids (mitochondrial)